A KEGG organism pathway
Organism: Amycolatopsis mediterranei U32 (Prokaryotes > Bacteria > Actinomycetota > Amycolatopsis)
Derived from the reference map by orthology, which does not show that the pathway is active here.

Reactions
Homogentisate => 4-Maleylacetoacetate. Homogentisate + Oxygen <=> 4-Maleylacetoacetate (R02519, EC 1.13.11.5). Catalysed by homogentisate 1,2-dioxygenase: hmgA (AMED_0157).
4-Fumarylacetoacetate => Fumarate + Acetoacetate. Acetoacetate + Fumarate <=> 4-Fumarylacetoacetate + H2O (R01364, EC 3.7.1.2). Catalysed by fumarylacetoacetase: AMED_2974.
Acrylic acid => Propenoyl-CoA. Acetyl-CoA + Acrylic acid <=> Acetate + Propenoyl-CoA (R05509, EC 2.8.3.12). Catalysed by glutaconate CoA-transferase, subunit A: gctA (AMED_1857); glutaconate CoA-transferase, subunit B: gctB (AMED_1858).
Acrylamide => Acrylic acid. Acrylic acid + Ammonia <=> Acrylamide + H2O (R05551, EC 3.5.1.4). Catalysed by amidase: amiE (AMED_0410), amiE (AMED_1221), AMED_4225, amiE (AMED_5833), amiE (AMED_7373).
3-Vinylcatechol => 2-Hydroxy-6-oxoocta-2,4,7-trienoate. 3-Vinylcatechol + Oxygen <=> 2-Hydroxy-6-oxoocta-2,4,7-trienoate (R05404, EC 1.13.11.2). Catalysed by catechol 2,3-dioxygenase: AMED_7313.
2-Phenylacetamide => Phenylacetic acid. 2-Phenylacetamide + H2O <=> Phenylacetic acid + Ammonia (R02540, EC 3.5.1.4). Catalysed by amidase: amiE, AMED_4225.

Compounds on the reference map, across all species
Fumarate; Acetoacetate; (S)-Lactate; Acrylic acid; Homogentisate; 2-Hydroxy-2,4-pentadienoate; Phenylacetaldehyde; Lactoyl-CoA; Propenoyl-CoA; 4-Maleylacetoacetate; 4-Fumarylacetoacetate; Acrylamide; Acrylonitrile; 2-Phenylacetamide; 3-Hydroxyphenylacetate; 2-Hydroxyphenylacetate; Styrene; Styrene-cis-2,3-dihydrodiol; 3-Vinylcatechol; Phenylacetic acid; 2-Hydroxy-6-oxoocta-2,4,7-trienoate; Phenylacetonitrile; (Z)-Phenylacetaldehyde oxime; (S)-2-Phenyloxirane

Name of this pathway: Styrene degradation - Amycolatopsis mediterranei U32
KEGG pathway amd00643
Class: Metabolism > Xenobiotics biodegradation and metabolism

Related pathways
Citrate cycle (TCA cycle); Phenylalanine metabolism; Benzoate degradation; Pyruvate metabolism; Propanoate metabolism
